Pathway: beta-Lactam resistance - Taylorella equigenitalis MCE9
KEGG pathway teq01501
Organism: Taylorella equigenitalis MCE9 (Prokaryotes > Bacteria > Betaproteobacteria > Taylorella)
Derived from the reference map by orthology, which does not show that the pathway is active here.
Only part of this genome's gene assignments is listed here.
Class: Human Diseases > Drug resistance: antimicrobial

The beta-lactam antibiotics are the most widely used group of antibiotics, which exert their effect by interfering with the structural crosslinking of peptidoglycans in bacterial cell walls. Over the past decades, a rapid increase in the number of beta-lactam-resistant clinical isolates is observed. Bacterial resistance to beta-lactam antibiotics can be achieved by any of the following strategies: producing inactivating enzymes called beta-lactamases, altering the beta-lactam targets of penicillin-binding proteins (PBPs), reducing transport of beta-lactams into the periplasmic space via changes in porins, and using the mechanisms for exclusion of beta-lactams by way of efflux pumps. Resistance may result from intrinsic properties of organisms, through gene mutations, and through plasmid- and transposon-specified genes.

Interactions and regulation (reference wiring, genes placed by orthology)
Key: -> activation, -| inhibition, => induced expression, =| repressed expression, --- binding, -+- dissociation, ..> indirect effect, -/- lost interaction, ... state change.
beta-Lactam antibiotics -| TEQUI_0510 [mrcA]; TEQUI_0784 [mrdA]; TEQUI_0312 [ftsI]; TEQUI_1437 [acrA]

Genes
TEQUI_1497: Beta N-acetyl-glucosaminidase [K01207; EC 3.2.1.52]
TEQUI_1437: RND efflux system, membrane fusion protein CmeA [K03585]
TEQUI_0312: Cell division protein FtsI [K03587; EC 3.4.16.4]
TEQUI_0510: Multimodular transpeptidase-transglycosylase [K05366; EC 2.4.99.28, 3.4.16.4]
TEQUI_0784: Penicillin-binding protein 2 (PBP-2) [K05515; EC 3.4.16.4]
